Phenylalanine, tyrosine and tryptophan biosynthesis in Lacticaseibacillus rhamnosus
Subsystem of Lactobacillus rhamnosus 2166 (Tjmoutinho/Lactobacillus), a genome-scale metabolic model of Lacticaseibacillus rhamnosus. It holds 6 reactions and 8 genes.
The model file names no subsystems; reactions are grouped by the subsystem or pathway that their identifiers have in BiGG, VMH, KEGG or MetaCyc, so a group may be only a fragment of its pathway.

- Oxaloacetate + Pretyrosine <-> L-Aspartate + Prephenate in the cytosol. L-arogenate:2-oxoglutarate aminotransferase (EC 2.6.1.57, 2.6.1.78), encoded by 1381116_._3_._peg_._1026 or 1381116_._3_._peg_._145.
- Anthranilate + PRPP -> PPi + H+ + N-5-phosphoribosyl-anthranilate in the cytosol. N-(5-Phospho-D-ribosyl)anthranilate:pyrophosphate phosphoribosyl-transferase (EC 2.4.2.18), encoded by 1381116_._3_._peg_._2099.
- N-5-phosphoribosyl-anthranilate <-> 1-(2-carboxyphenylamino)-1-deoxyribulose 5-phosphate in the cytosol. N-(5-Phospho-beta-D-ribosyl)anthranilate ketol-isomerase (EC 5.3.1.24), encoded by 1381116_._3_._peg_._2101.
- H+ + 1-(2-carboxyphenylamino)-1-deoxyribulose 5-phosphate -> H2O + CO2 + Indoleglycerol phosphate in the cytosol. 1-(2-Carboxyphenylamino)-1-deoxy-D-ribulose-5-phosphate carboxy-lyase(cyclizing) (EC 4.1.1.48), encoded by 1381116_._3_._peg_._2100.
- Indoleglycerol phosphate <-> Glyceraldehyde3-phosphate + indol in the cytosol. (1S,2R)-1-C-(indol-3-yl)glycerol 3-phosphate D-glyceraldehyde-3-phosphate-lyase (EC 4.1.2.8, 4.2.1.20), encoded by (1381116_._3_._peg_._2102 or 1381116_._3_._peg_._2103) and 1381116_._3_._peg_._2104.
- L-Serine + indol -> H2O + L-Tryptophan in the cytosol. L-serine hydro-lyase (adding indole; L-tryptophan-forming) (EC 4.2.1.122, 4.2.1.20), encoded by (1381116_._3_._peg_._2102 or 1381116_._3_._peg_._2103) and 1381116_._3_._peg_._2104.